AGORA2 Escherichia coli EC1856: Pyrimidine synthesis
Organism: Escherichia coli EC1856
23 reactions and 22 genes.

reaction | equation | compartment | EC | gene rule | PMID
Carbamoyl-Phosphate Synthase (Glutamine-Hydrolysing) | 2 ATP + L-glutamine + Water + Bicarbonate -> 2 ADP + Carbamoyl phosphate + L-glutamate + 2 proton + hydrogenphosphate | cytosol | 6.3.5.5 | 1005546.3.28_4.peg or 1005546.3.29_1.peg | -
aspartate carbamoyltransferase | L-aspartate + Carbamoyl phosphate -> N-Carbamoyl-L-aspartate + proton + hydrogenphosphate | cytosol | 2.1.3.2 | 1005546.3.5184_5.peg | -
Dihydroorotase | (S)-dihydroorotate + Water <-> N-Carbamoyl-L-aspartate + proton | cytosol | 3.5.2.3 | 1005546.3.1394_6.peg | -
CTP Synthase (Glutamine) | ATP + L-glutamine + Water + UTP -> ADP + CTP + L-glutamate + 2 proton + hydrogenphosphate | cytosol | 6.3.4.2 | 1005546.3.3547_19.peg | -
dihydoorotic acid dehydrogenase (quinone8) | (S)-dihydroorotate + Ubiquinone-8 -> Orotate + Ubiquinol-8 | cytosol | 1.3.5.2 | 1005546.3.1075_12.peg | -
Orotidine-5-phosphate pyrophosphate phosphoribosyltransferase | Orotate + 5-Phospho-alpha-D-ribose 1-diphosphate -> Orotidine 5-phosphate + Diphosphate | cytosol | 2.4.2.10 | 1005546.3.4482_13.peg | -
Orotidine-5-Phosphate Decarboxylase | proton + Orotidine 5-phosphate -> Carbon dioxide + UMP | cytosol | 4.1.1.23 | 1005546.3.1746_14.peg | -
dihydroorotic acid (menaquinone-8) | (S)-dihydroorotate + Menaquinone 8 -> Menaquinol 8 + Orotate | cytosol | 1.3.5.2 | 1005546.3.1075_12.peg | -
Uridine Kinase (ATP:Uridine) | ATP + Uridine -> ADP + proton + UMP | cytosol | 2.7.1.213, 2.7.1.48 | ECEC1856_RS12710 or WP_001295424.1 or (WP_000808390.1 or ECEC1856_RS08580) | -
cytidine kinase (dCTP:Cytidine) | Cytidine + dCTP -> CMP + dCDP + proton | cytosol | 2.7.1.48 | ECEC1856_RS12710 or (WP_000808390.1 or ECEC1856_RS08580) | -
cytidine kinase (dUTP:Cytidine) | Cytidine + dUTP -> CMP + dUDP + proton | cytosol | 2.7.1.48 | ECEC1856_RS12710 or (WP_000808390.1 or ECEC1856_RS08580) | -
cytidine kinase (dATP:Cytidine) | Cytidine + dATP -> CMP + dADP + proton | cytosol | 2.7.1.48 | ECEC1856_RS12710 or (ECEC1856_RS08580 or WP_000808390.1) | -
cytidine kinase (dGTP:Cytidine) | Cytidine + dGTP -> CMP + dGDP + proton | cytosol | 2.7.1.48 | ECEC1856_RS12710 or (ECEC1856_RS08580 or WP_000808390.1) | -
cytidine kinase (dTTP:Cytidine) | Cytidine + dTTP -> CMP + dTDP + proton | cytosol | 2.7.1.48 | ECEC1856_RS12710 or (ECEC1856_RS08580 or WP_000808390.1) | -
uridine kinase (GTP:Uridine) | GTP + Uridine -> GDP + proton + UMP | cytosol | 2.7.1.48 | ECEC1856_RS12710 or WP_001295424.1 or (ECEC1856_RS08580 or WP_000808390.1) | -
uridine kinase (ITP:Uridine) | ITP(3-) + Uridine -> proton + IDP(3-) + UMP | cytosol | 2.7.1.48 | ECEC1856_RS12710 or WP_001295424.1 or (WP_000808390.1 or ECEC1856_RS08580) | -
uridine kinase (UTP:Uridine) | Uridine + UTP -> proton + UDP + UMP | cytosol | 2.7.1.48 | ECEC1856_RS12710 or (ECEC1856_RS08580 or WP_000808390.1) | -
uridine kinase (dCTP:Uridine) | dCTP + Uridine -> dCDP + proton + UMP | cytosol | 2.7.1.48 | ECEC1856_RS12710 or (ECEC1856_RS08580 or WP_000808390.1) | -
uridine kinase (dUTP:Uridine) | dUTP + Uridine -> dUDP + proton + UMP | cytosol | 2.7.1.48 | ECEC1856_RS12710 or (WP_000808390.1 or ECEC1856_RS08580) | -
uridine kinase (dATP:Uridine) | dATP + Uridine -> dADP + proton + UMP | cytosol | 2.7.1.48 | ECEC1856_RS12710 or (ECEC1856_RS08580 or WP_000808390.1) | -
uridine kinase (dGTP:Uridine) | dGTP + Uridine -> dGDP + proton + UMP | cytosol | 2.7.1.48 | ECEC1856_RS12710 or (WP_000808390.1 or ECEC1856_RS08580) | -
uridine kinase (dTTP:Uridine) | dTTP + Uridine -> dTDP + proton + UMP | cytosol | 2.7.1.48 | ECEC1856_RS12710 or (ECEC1856_RS08580 or WP_000808390.1) | -
yUMP synthetase | alpha-D-Ribose 5-phosphate + uracil <-> Water + Pseudouridine 5-phosphate | cytosol | 4.2.1.70 | (ECEC1856_RS06740 and ECEC1856_RS11115) or ((ECEC1856_RS09490 or WP_000079092.1) and ECEC1856_RS18205 and ECEC1856_RS17155 and ECEC1856_RS11750 and (WP_000846342.1 or ECEC1856_RS18810) and ECEC1856_RS25055) | -